Pathway: Glycerolipid metabolism - Serratia marcescens subsp. marcescens Db11
KEGG pathway smac00561
Organism: Serratia marcescens subsp. marcescens Db11 (Prokaryotes > Bacteria > Enterobacteria > Serratia)
Derived from the reference map by orthology, which does not show that the pathway is active here.
Class: Metabolism > Lipid metabolism

Reactions
  sn-Glycerol 3-phosphate => 1-Acyl-sn-glycerol 3-phosphate. sn-Glycerol 3-phosphate + Acyl-CoA <=> 1-Acyl-sn-glycerol 3-phosphate + CoA (R00851, EC 2.3.1.15). Catalysed by glycerol-3-phosphate O-acyltransferase: plsB (SMDB11_3716).
  1-Acyl-sn-glycerol 3-phosphate => Phosphatidate. Phosphatidate + CoA <=> 1-Acyl-sn-glycerol 3-phosphate + Acyl-CoA (R02241, EC 2.3.1.51). Catalysed by 1-acyl-sn-glycerol-3-phosphate acyltransferase: plsC (SMDB11_3497).
  Glycerol => sn-Glycerol 3-phosphate. ATP + Glycerol <=> ADP + sn-Glycerol 3-phosphate (R00847, EC 2.7.1.30). Catalysed by glycerol kinase: SMDB11_1908, glpK (SMDB11_4022).
  Acyl phosphate + sn-Glycerol 3-phosphate => 1-Acyl-sn-glycerol 3-phosphate. Acyl phosphate + sn-Glycerol 3-phosphate <=> 1-Acyl-sn-glycerol 3-phosphate + Orthophosphate (R12241, EC 2.3.1.275). Catalysed by acyl phosphate:glycerol-3-phosphate acyltransferase: SMDB11_3528.
  1,2-Diacyl-sn-glycerol => Phosphatidate. ATP + 1,2-Diacyl-sn-glycerol <=> ADP + Phosphatidate (R02240, EC 2.7.1.107). Catalysed by diacylglycerol kinase (ATP): SMDB11_2507, dgkA (SMDB11_3715).
  Glycerol <=> Glycerone. Glycerol + NAD+ <=> Glycerone + NADH + H+ (R01034, EC 1.1.1.6). Catalysed by glycerol dehydrogenase: gldA (SMDB11_3514).
  Glycerone => Glycerone phosphate. Phosphoenolpyruvate + Glycerone <=> Pyruvate + Glycerone phosphate (R01012, EC 2.7.1.121). Catalysed by phosphoenolpyruvate---glycerone phosphotransferase subunit DhaK: dhaK (SMDB11_2880), dhaK (SMDB11_3513); phosphoenolpyruvate---glycerone phosphotransferase subunit DhaL: SMDB11_2879, dhaL (SMDB11_3512); phosphoenolpyruvate---glycerone phosphotransferase subunit DhaM: dhaM (SMDB11_3511).
  D-Glyceraldehyde <=> D-Glycerate. D-Glyceraldehyde + NAD+ + H2O <=> D-Glycerate + NADH + H+ (R01752, EC 1.2.1.3). Catalysed by aldehyde dehydrogenase (NAD+): SMDB11_1578.
  D-Glycerate => 2-Phospho-D-glycerate. D-Glycerate + ATP <=> 2-Phospho-D-glycerate + ADP (R08572, EC 2.7.1.165). Catalysed by glycerate 2-kinase: SMDB11_0385.
  Glycerol <=> D-Glyceraldehyde. Glycerol + NADP+ <=> D-Glyceraldehyde + NADPH + H+ (R01041, EC 1.1.1.2). Catalysed by alcohol dehydrogenase (NADP+): SMDB11_3695.
  Acyl-[acyl-carrier protein] => Acyl phosphate. Acyl-[acyl-carrier protein] + Orthophosphate <=> Acyl phosphate + Acyl-carrier protein (R12240, EC 2.3.1.274). Catalysed by phosphate acyltransferase: plsX (SMDB11_1161).

Compounds on the reference map, across all species
UDP-glucose; Acyl-CoA; sn-Glycerol 3-phosphate; D-Glucose 1-phosphate; Glycerone phosphate; Glycerol; Fatty acid; Acyl-[acyl-carrier protein]; Glycerone; 3-Phospho-D-glycerate; D-Glycerate; Phosphatidate; Triacylglycerol; D-Glyceraldehyde; 2-Phospho-D-glycerate; 1,2-Diacyl-sn-glycerol; 1-Acyl-sn-glycerol 3-phosphate; 3-Hydroxypropanal; 1-Acylglycerol; Acyl phosphate; Propane-1,3-diol; 1,2-Diacyl-3-beta-D-galactosyl-sn-glycerol; 3-D-Glucosyl-1,2-diacylglycerol; 2-Acyl-3-O-(beta-D-galactosyl)-sn-glycerol; 1,2-Diacyl-3-[3-(alpha-D-N-acetylneuraminyl)-beta-D-galactosyl]-sn-glycerol; 3-beta-D-Galactosyl-sn-glycerol; Digalactosyl-diacylglycerol; Acyl1-monogalactosyl-diacylglycerol; Diglucosyldiacylglycerol; Glycerophosphoglycoglycerolipid; Lipoteichoic acid; 1,2-Diacyl-3-alpha-D-glucosyl-sn-glycerol; alpha-Kojibiosyldiacylglycerol; UDP-6-sulfoquinovose; Sulfoquinovosyldiacylglycerol; Glycerophosphoglycoglycerolipid; Lipoteichoic acid; 1,2-Diacyl-3-O-[beta-D-galactosyl-(1->6)-beta-D-galactosyl]-sn-glycerol

Related pathways
  Glycolysis / Gluconeogenesis; Fatty acid degradation; Glycerophospholipid metabolism
